837.134 (emmamglass/reconstructor): Arginine and proline metabolism
Organism: Porphyromonas gingivalis
15 reactions and 13 genes.
The model file names no subsystems; reactions are grouped by the subsystem or pathway that their identifiers have in BiGG, VMH, KEGG or MetaCyc, so a group may be only a fragment of its pathway.
The model names genes by KEGG entries, such as metz:METMT2_0222. These are probably homologs, not this organism's own genes.

reaction | equation | compartment | EC | gene rule | PMID
rxn32253_c: L-erythro-4-Hydroxyglutamate:2-oxoglutarate aminotransferase | (2S,4R)-2-amino-4-hydroxypentanedioate + 2-Oxoglutarate <-> (2R)-2-hydroxy-4-oxopentanedioate + L-Glutamate | cytosol | 2.6.1.1, 2.6.1.23 | metz:METMT2_0222 | -
rxn33315_c: L-Ornithine:2-oxo-acid aminotransferase | Ornithine + 2-Oxoglutarate <-> L-Glutamate5-semialdehyde + L-Glutamate | cytosol | 2.6.1.13 | pgi:PG_1271 | -
rxn33820_c: L-Glutamate 5-semialdehyde:NAD+ oxidoreductase | H2O + NAD + L-Glutamate5-semialdehyde <-> NADH + L-Glutamate + 2 H+ | cytosol | 1.2.1.88, 1.5.1.12 | pgi:PG_1269 | -
rxn35371_c: ARGDC | L-Arginine + H+ <-> Agmatine + CO2 | cytosol | 4.1.1.19 | pgi:PG_0903 | -
rxn30602_c: AGMATINE-DEIMINASE-RXN | H2O + Agmatine -> N-Carbamoylputrescine + NH3 | cytosol | 3.5.3.12 | pgi:PG_0144 or pgi:PG_1424 | -
rxn00853_c: N-Carbamoylputrescine amidohydrolase | N-Carbamoylputrescine + H2O + 2 H+ -> Putrescine + CO2 + NH3 | cytosol | 3.5.1.53 | pgi:PG_0143 | -
rxn00855_c: Acetyl-Coa:Putrescine N-Acetyltransferase | Acetyl-CoA + Putrescine -> N-Acetylputrescine + CoA + H+ | cytosol | 2.3.1.57 | pgi:PG_1254 | -
rxn15949_c: carboxyspermidine carboxy-lyase (spermidine-forming) | (2S)-2-amino-5-[(3-aminopropyl)amino]pentanoate + H+ -> Spermidine + CO2 | cytosol | 4.1.1.-, 4.1.1.96 | pgi:PG_0152 | -
rxn15950_c: carboxynorspermidine carboxy-lyase (norspermidine-forming) | (2S)-2-amino-4-[(3-aminopropyl)amino]butanoate + H+ -> Bis(3-aminopropyl)amine + CO2 | cytosol | 4.1.1.-, 4.1.1.96 | pgi:PG_0152 | -
rxn33448_c: ARGININE-DEIMINASE-RXN | H2O + L-Arginine -> Citrulline + NH3 | cytosol | 3.5.3.6 | pgt:PGTDC60_0506 | -
rxn38142_c: 4-Guanidinobutanamide amidohydrolase | 4-Guanidinobutanamide + H2O -> 4-Guanidinobutanoate + NH3 | cytosol | 3.5.1.4 | lagg:B0E33_10030 or vei:Veis_0353 | -
rxn02090_c: Creatinine iminohydrolase | Creatinine + H2O + H+ <-> N-Methylhydantoin + NH3 | cytosol | 3.5.4.1, 3.5.4.21 | loki:Lokiarch_40350 | -
rxn03424_c: L-erythro-4-Hydroxyglutamate:NAD+ oxidoreductase | 4-Hydroxy-L-glutamate + NADH + 2 H+ <-> L-4-Hydroxyglutamatesemialdehyde + H2O + NAD | cytosol | 1.5.1.12, 1.5.99.8 | pgi:PG_1269 | -
rxn30615_c: ARGINASE-RXN | H2O + L-Arginine <-> Ornithine + Urea | cytosol | 3.5.3.1 | - | -
rxn01464_c: alpha-Aminobutyryl histidine hydrolase | H2O + Homocarnosine <-> L-Histidine + GABA | cytosol | 3.4.13.18, 3.4.13.20 | - | -

Genes: metz:METMT2_0222, pgi:PG_0903, pgi:PG_1271, pgi:PG_0152, pgt:PGTDC60_0506, lagg:B0E33_10030, vei:Veis_0353, loki:Lokiarch_40350, pgi:PG_0144, pgi:PG_1424, pgi:PG_1269, pgi:PG_0143, pgi:PG_1254